Exchange in an organism or community that the file does not name
Subsystem of iB21_1397 (pascalaldo/bigg_models_data), a genome-scale metabolic model of an organism or community that the file does not name. It holds 54 reactions and 5 genes.

reaction | equation | compartment | EC | gene rule | PMID
O-acetyl-L-serine sulfhydrylase | O-Acetyl-L-serine + Thiosulfate => Acetate + S-Sulfo-L-cysteine | cytosol | 2.5.1.47 | B21_02282 | -
glutathione peroxidase | 2 Reduced glutathione + Hydrogen peroxide => Oxidized glutathione + 2 H2O | cytosol | - | B21_01668 | -
2-hydroxyhepta-2,4-diene-1,7-dioate isomerase | 2-Hydroxyhepta-2-4-dienedioate <=> 2-Oxohept-3-ene-1,7-dioate | cytosol | - | B21_04196 | -
agmatine/putrescine antiporter (periplasm) | Putrescine [cytosol] + Agmatine [periplasm] <=> Putrescine [periplasm] + Agmatine [cytosol] | several | - | B21_00526 | -
diguanylate cyclase | 2 GTP => cdigmp + 2 Diphosphate | cytosol | - | lsrD | -
fe[e] Exchange | Iron => fe_e | extracellular space | - | - | -
Boundary reactions, extracellular space, leaves the system: Ferrioxamine-B-fe; 4-Hydroxyphenylacetate; 4-Aminobenzoate; cis-Aconitate; Ferrioxamine-B; tricarballylate; Trithionate; 4-Hydroxy-L-threonine; Ferrioxamine-E-fe; Ferrioxamine-E; 2-3-dihydroxybenzoylserine trimer; Tetrathionate; Salmochelin-S4; Oxaloacetate; Salmochelin-S2-Fe-III; L-Cystine; 2-3-dihydroxybenzoylserine trimer-Fe-III; 2-Deoxy-D-ribose; Salmochelin-S4-Fe-III; D-Glycerate-2-phosphate; Formamide; Membrane LPS mixture; Salmochelin-SX; 2-Aminoethylphosphonate; Isocitrate; Phosphoenolpyruvate; O-antigen-x20-core-oligosaccharide-lipid-A; residual-atoms-of-reaction-DMBZIDSYN; Undecaprenyl diphosphate galactose-rhamnose-mannose-abequose-acetyl; Salmochelin-S2; N-Ribosylnicotinamide; Aminoimidazole-riboside; 1-deoxy-D-xylulose; 3-Phospho-D-glycerate; Ferrioxamine-G-fe; Undecaprenyl diphosphate galactose-rhamnose-mannose-abequose; D-Tagatose; L-gulonate; Ferrioxamine-G; Diacetyl; cellobiose; (R,R)-2,3-Butanediol; 1,3-Propanediol; Ribitol; Benzoate; D-Arabitol; KO-KDO-LIPID A.
Boundary reactions, extracellular space, closed by default: Chitobiose.